A KEGG organism pathway
Organism: Myxococcus faecalis (Prokaryotes > Bacteria > Myxococcota > Myxococcus)
Projected from a reference pathway through KEGG orthologs, so not all of it need apply to this organism.
Only part of this genome's gene assignments is listed here. (part 2 of 2)

Further reactions
* Ultra-long-chain mono-unsaturated trans-2-enoyl-[acyl-carrier protein] <=> Ultra-long-chain mono-unsaturated acyl-[acyl-carrier protein]. Ultra-long-chain mono-unsaturated acyl-[acyl-carrier protein] + NAD+ <=> Ultra-long-chain mono-unsaturated trans-2-enoyl-[acyl-carrier protein] + NADH + H+ (R13269, EC 1.3.1.118). Catalysed by meromycolic acid enoyl-[acyl-carrier protein] reductase: fabI (VZP55_19230).
* Ultra-long-chain di-unsaturated trans-2-enoyl-[acyl-carrier protein] <=> Ultra-long-chain di-unsaturated acyl-[acyl-carrier protein]. Ultra-long-chain di-unsaturated acyl-[acyl-carrier protein] + NAD+ <=> Ultra-long-chain di-unsaturated trans-2-enoyl-[acyl-carrier protein] + NADH + H+ (R13273, EC 1.3.1.118). Catalysed by meromycolic acid enoyl-[acyl-carrier protein] reductase: fabI.
* Acetyl-CoA <=> Malonyl-CoA. ATP + Acetyl-CoA + HCO3- <=> ADP + Orthophosphate + Malonyl-CoA (R00742, EC 6.4.1.2). Catalysed by acetyl-CoA carboxylase, biotin carboxylase subunit: accC (VZP55_04590), accC (VZP55_20705); acetyl-CoA carboxylase carboxyl transferase subunit beta: accD (VZP55_37380); acetyl-CoA carboxylase biotin carboxyl carrier protein: accB (VZP55_20700).
* Acetaldehyde <=> Acetate. Acetaldehyde + NAD+ + H2O <=> Acetate + NADH + H+ (R00710, EC 1.2.1.3). Catalysed by aldehyde dehydrogenase (NAD+): VZP55_07450.
* cis-beta-D-Glucosyl-2-hydroxycinnamate <=> cis-2-Hydroxycinnamate. cis-beta-D-Glucosyl-2-hydroxycinnamate + H2O <=> cis-2-Hydroxycinnamate + D-Glucose (R04998, EC 3.2.1.21). Catalysed by beta-glucosidase: VZP55_17820.
* Acetaldehyde <=> Acetate. Acetaldehyde + NADP+ + H2O <=> Acetate + NADPH + H+ (R00711, EC 1.2.1.-). Catalysed by aldehyde dehydrogenase: adh (VZP55_24340).
* Malonyl-CoA <=> Dodecanoyl-[acyl-carrier protein]. Malonyl-CoA + Acetyl-CoA <=> Dodecanoyl-[acyl-carrier protein] (R11671). Catalysed by 3-oxoacyl-[acyl-carrier protein] reductase: VZP55_00990; [acyl-carrier-protein] S-malonyltransferase: fabD.
* L-Aspartate <=> Oxaloacetate. L-Aspartate + 2-Oxoglutarate <=> Oxaloacetate + L-Glutamate (R00355, EC 2.6.1.1). Catalysed by aspartate aminotransferase: VZP55_02205, VZP55_08015.
* Pyruvate <=> Phosphoenolpyruvate. ATP + Pyruvate <=> ADP + Phosphoenolpyruvate (R00200, EC 2.7.1.40). Catalysed by pyruvate kinase: pyk (VZP55_17840), pyk (VZP55_30700).
* Pyruvate <=> Acetyl-CoA. Pyruvate + CoA + NAD+ <=> Acetyl-CoA + CO2 + NADH + H+ (R00209, EC 1.2.1.104). Catalysed by pyruvate dehydrogenase E1 component subunit alpha: pdhA (VZP55_37610); dihydrolipoyl dehydrogenase: lpdA.
* L-Tyrosine <=> 3-(4-Hydroxyphenyl)pyruvate. L-Tyrosine + 2-Oxoglutarate <=> 3-(4-Hydroxyphenyl)pyruvate + L-Glutamate (R00734, EC 2.6.1.1). Catalysed by aspartate aminotransferase: VZP55_02205, VZP55_08015.
* Dimethylallyl diphosphate <=> tRNA containing 6-isopentenyladenosine. Dimethylallyl diphosphate + tRNA adenine <=> Diphosphate + tRNA containing 6-isopentenyladenosine (R01122, EC 2.5.1.75). Catalysed by tRNA dimethylallyltransferase: miaA (VZP55_31940).
* 2-Oxoglutarate <=> Succinyl-CoA. 2-Oxoglutarate + CoA + NAD+ <=> Succinyl-CoA + CO2 + NADH + H+ (R08549, EC 1.2.1.105). Catalysed by dihydrolipoyl dehydrogenase: lpdA; 2-oxoglutarate dehydrogenase E2 component (dihydrolipoamide succinyltransferase): odhB (VZP55_19220).
* L-Glutamate <=> 2-Oxoglutarate. 2 L-Glutamate + NADP+ <=> L-Glutamine + 2-Oxoglutarate + NADPH + H+ (R00114, EC 1.4.1.13). Catalysed by glutamate synthase (NADPH) large chain: gltB (VZP55_32935).
* L-Glutamate <=> L-Glutamyl 5-phosphate. ATP + L-Glutamate <=> ADP + L-Glutamyl 5-phosphate (R00239, EC 2.7.2.11). Catalysed by glutamate 5-kinase: proB (VZP55_03445).
* N-Acetyl-L-glutamate <=> N-Acetyl-L-glutamate 5-phosphate. ATP + N-Acetyl-L-glutamate <=> ADP + N-Acetyl-L-glutamate 5-phosphate (R02649, EC 2.7.2.8). Catalysed by acetylglutamate kinase: argB (VZP55_24045).
* Uroporphyrinogen I <=> Coproporphyrinogen I. Uroporphyrinogen I <=> Coproporphyrinogen I + 4 CO2 (R04972, EC 4.1.1.37). Catalysed by uroporphyrinogen decarboxylase: hemE.
* Coproporphyrinogen III <=> Coproporphyrin III. Coproporphyrinogen III + 3 Oxygen <=> Coproporphyrin III + 3 Hydrogen peroxide (R04178, EC 1.3.3.15). Catalysed by protoporphyrinogen/coproporphyrinogen III oxidase: hemG.
* Heme <=> Heme O. Heme + H2O + trans,trans-Farnesyl diphosphate <=> Heme O + Diphosphate (R07411, EC 2.5.1.141). Catalysed by heme o synthase: cyoE (VZP55_22650).
* 3-Phospho-D-glycerate <=> 3-Phosphonooxypyruvate. 3-Phospho-D-glycerate + NAD+ <=> 3-Phosphonooxypyruvate + NADH + H+ (R01513, EC 1.1.1.95). Catalysed by D-3-phosphoglycerate dehydrogenase / 2-oxoglutarate reductase: serA (VZP55_17555).
* L-Serine <=> Pyruvate. L-Serine <=> Pyruvate + Ammonia (R00220, EC 4.3.1.19). Catalysed by threonine dehydratase: ilvA (VZP55_20020).
* L-Serine <=> O-Phospho-L-serine. O-Phospho-L-serine + H2O <=> L-Serine + Orthophosphate (R00582, EC 3.1.3.3). Catalysed by phosphoserine phosphatase: serB (VZP55_04735).
* O-Phospho-L-serine <=> 3-Phosphonooxypyruvate. O-Phospho-L-serine + 2-Oxoglutarate <=> 3-Phosphonooxypyruvate + L-Glutamate (R04173, EC 2.6.1.52). Catalysed by phosphoserine aminotransferase: serC (VZP55_24920).
* L-Cystathionine <=> L-Cysteine. L-Cystathionine + H2O <=> L-Cysteine + Ammonia + 2-Oxobutanoate (R01001, EC 4.4.1.1). Catalysed by cystathionine gamma-lyase: VZP55_41380.
* L-Homocysteine <=> L-Methionine. 5-Methyltetrahydrofolate + L-Homocysteine <=> Tetrahydrofolate + L-Methionine (R00946, EC 2.1.1.13). Catalysed by 5-methyltetrahydrofolate--homocysteine methyltransferase: metH (VZP55_41690).
* 2-Oxo-5-methylthiopentanoic acid <=> Homomethionine. 2-Oxo-5-methylthiopentanoic acid + L-Amino acid <=> Homomethionine + 2-Oxo acid (R08622, EC 2.6.1.-). Catalysed by branched-chain amino acid aminotransferase: VZP55_35790.
* 2-Phospho-D-glycerate <=> Phosphoenolpyruvate. 2-Phospho-D-glycerate <=> Phosphoenolpyruvate + H2O (R00658, EC 4.2.1.11). Catalysed by enolase 1/2/3: eno (VZP55_27115).
* 2-Phospho-D-glycerate <=> 3-Phospho-D-glycerate (R01518, EC 5.4.2.12). Catalysed by 2,3-bisphosphoglycerate-independent phosphoglycerate mutase: gpmI (VZP55_04070).
* Ammonia <=> L-Glutamine. L-Glutamine + H2O <=> L-Glutamate + Ammonia (R00256, EC 6.3.5.5). Catalysed by carbamoyl-phosphate synthase large subunit: carB; carbamoyl-phosphate synthase small subunit: carA.
* ATP + Glycerol <=> ADP + sn-Glycerol 3-phosphate (R00847, EC 2.7.1.30). Catalysed by glycerol kinase: glpK (VZP55_15230).
* Links D-Glyceraldehyde and D-Glycerate. D-Glyceraldehyde + NAD+ + H2O <=> D-Glycerate + NADH + H+ (R01752, EC 1.2.1.3). Catalysed by aldehyde dehydrogenase (NAD+): VZP55_07450.
* Phosphatidylserine <=> Phosphatidylethanolamine. Phosphatidylserine <=> Phosphatidylethanolamine + CO2 (R02055, EC 4.1.1.65). Catalysed by phosphatidylserine decarboxylase: asd (VZP55_31900).
* ADP <=> ATP. ATP + NDP <=> ADP + Nucleoside triphosphate (R00331, EC 2.7.4.6). Catalysed by nucleoside-diphosphate kinase: ndk (VZP55_30850).
* sn-Glycerol 3-phosphate <=> Glycerone phosphate. sn-Glycerol 3-phosphate + FAD <=> Glycerone phosphate + FADH2 (R00848, EC 1.1.5.3). Catalysed by glycerol-3-phosphate dehydrogenase: glpD (VZP55_11795).
* D-Ribulose 5-phosphate <=> D-Xylulose 5-phosphate (R01529, EC 5.1.3.1). Catalysed by ribulose-phosphate 3-epimerase: rpe (VZP55_17850).
* 2-Polyprenyl-6-methoxy-1,4-benzoquinone <=> 2-Polyprenyl-3-methyl-6-methoxy-1,4-benzoquinone. 2-Polyprenyl-6-methoxy-1,4-benzoquinone + S-Adenosyl-L-methionine <=> 2-Polyprenyl-3-methyl-6-methoxy-1,4-benzoquinone + S-Adenosyl-L-homocysteine (R08774). Catalysed by demethylmenaquinone methyltransferase / 2-methoxy-6-polyprenyl-1,4-benzoquinol methylase: ubiE.
* D-Fructose 1,6-bisphosphate <=> Glycerone phosphate + D-Glyceraldehyde 3-phosphate (R01068, EC 4.1.2.13). Catalysed by fructose-bisphosphate aldolase, class II: fba (VZP55_10740).
* D-Glyceraldehyde 3-phosphate <=> Glycerone phosphate (R01015, EC 5.3.1.1). Catalysed by triosephosphate isomerase (TIM): tpiA (VZP55_36740).
* D-Glyceraldehyde 3-phosphate <=> 3-Phospho-D-glyceroyl phosphate. D-Glyceraldehyde 3-phosphate + Orthophosphate + NAD+ <=> 3-Phospho-D-glyceroyl phosphate + NADH + H+ (R01061, EC 1.2.1.12). Catalysed by glyceraldehyde 3-phosphate dehydrogenase (phosphorylating): gap (VZP55_01000), gap (VZP55_36750).
* D-Glyceraldehyde 3-phosphate + D-Fructose 6-phosphate <=> D-Erythrose 4-phosphate + D-Xylulose 5-phosphate. D-Fructose 6-phosphate + D-Glyceraldehyde 3-phosphate <=> D-Erythrose 4-phosphate + D-Xylulose 5-phosphate (R01067, EC 2.2.1.1). Catalysed by transketolase: VZP55_03490.
* D-Glyceraldehyde 3-phosphate + Sedoheptulose 7-phosphate <=> D-Xylulose 5-phosphate + D-Ribose 5-phosphate. Sedoheptulose 7-phosphate + D-Glyceraldehyde 3-phosphate <=> D-Ribose 5-phosphate + D-Xylulose 5-phosphate (R01641, EC 2.2.1.1). Catalysed by transketolase: VZP55_03490.
* D-Ribose 5-phosphate <=> D-Ribulose 5-phosphate (R01056, EC 5.3.1.6). Catalysed by ribose 5-phosphate isomerase A: rpiA (VZP55_22090); ribose 5-phosphate isomerase B: rpiB (VZP55_25820).
* D-Glyceraldehyde 3-phosphate + Sedoheptulose 7-phosphate <=> D-Erythrose 4-phosphate + D-Fructose 6-phosphate. Sedoheptulose 7-phosphate + D-Glyceraldehyde 3-phosphate <=> D-Erythrose 4-phosphate + D-Fructose 6-phosphate (R08575, EC 2.2.1.2). Catalysed by transaldolase: tal (VZP55_18155), fsa (VZP55_19700).
* 2-Oxoadipate <=> Glutaryl-CoA. 2-Oxoadipate + CoA + NAD+ <=> Glutaryl-CoA + CO2 + NADH + H+ (R01933, EC 1.2.1.-). Catalysed by dihydrolipoyl dehydrogenase: lpdA; 2-oxoglutarate dehydrogenase E2 component (dihydrolipoamide succinyltransferase): odhB.
* Indole <=> L-Tryptophan. L-Serine + Indole <=> L-Tryptophan + H2O (R00674, EC 4.2.1.20). Catalysed by tryptophan synthase alpha chain: trpA.
* S-Adenosyl-L-methionine <=> S-Adenosylmethioninamine. S-Adenosyl-L-methionine + H+ <=> S-Adenosylmethioninamine + CO2 (R00178, EC 4.1.1.50). Catalysed by S-adenosylmethionine decarboxylase: speD (VZP55_04230).
* L-Arginine <=> Urea + L-Ornithine. L-Arginine + H2O <=> L-Ornithine + Urea (R00551, EC 3.5.3.1). Catalysed by arginase: VZP55_39860.
* L-Arginine <=> Agmatine. L-Arginine <=> Agmatine + CO2 (R00566, EC 4.1.1.19). Catalysed by arginine decarboxylase: speA (VZP55_37185).
* Agmatine <=> Putrescine. Agmatine + H2O <=> Putrescine + Urea (R01157, EC 3.5.3.11). Catalysed by agmatinase: speB (VZP55_27590).
* Isocitrate <=> Oxalosuccinate. Isocitrate + NADP+ <=> Oxalosuccinate + NADPH + H+ (R01899, EC 1.1.1.42). Catalysed by isocitrate dehydrogenase: icd (VZP55_30820).
* Oxalosuccinate <=> 2-Oxoglutarate. Oxalosuccinate <=> 2-Oxoglutarate + CO2 (R00268, EC 1.1.1.42). Catalysed by isocitrate dehydrogenase: icd.
* (S)-Malate <=> Fumarate. (S)-Malate <=> Fumarate + H2O (R01082, EC 4.2.1.2). Catalysed by fumarate hydratase, class II: fumC (VZP55_17120).
* D-Glucose 1-phosphate <=> alpha-D-Glucose 6-phosphate (R00959, EC 5.4.2.2). Catalysed by phosphoglucomutase: pgm (VZP55_25230).
* beta-D-Glucose 6-phosphate <=> D-Glucono-1,5-lactone 6-phosphate. beta-D-Glucose 6-phosphate + NADP+ <=> D-Glucono-1,5-lactone 6-phosphate + NADPH + H+ (R02736, EC 1.1.1.363, 1.1.1.49). Catalysed by glucose-6-phosphate 1-dehydrogenase: zwf (VZP55_05520).
* D-Glucono-1,5-lactone 6-phosphate <=> 6-Phospho-D-gluconate. D-Glucono-1,5-lactone 6-phosphate + H2O <=> 6-Phospho-D-gluconate (R02035, EC 3.1.1.31). Catalysed by 6-phosphogluconolactonase: pgl (VZP55_05525).
* 6-Phospho-D-gluconate <=> D-Ribulose 5-phosphate. 6-Phospho-D-gluconate + NADP+ <=> D-Ribulose 5-phosphate + CO2 + NADPH + H+ (R01528, EC 1.1.1.44). Catalysed by 6-phosphogluconate dehydrogenase: gndA (VZP55_05530).
* 6-Phospho-D-gluconate <=> D-Ribulose 5-phosphate. 6-Phospho-D-gluconate + NAD+ <=> D-Ribulose 5-phosphate + CO2 + NADH + H+ (R10221, EC 1.1.1.343). Catalysed by 6-phosphogluconate dehydrogenase: gndA.
* beta-D-Glucose 6-phosphate <=> D-Glucono-1,5-lactone 6-phosphate. beta-D-Glucose 6-phosphate + NAD+ <=> D-Glucono-1,5-lactone 6-phosphate + NADH + H+ (R10907, EC 1.1.1.363). Catalysed by glucose-6-phosphate 1-dehydrogenase: zwf.
* D-Glucose 1-phosphate <=> D-Glucose 6-phosphate (R08639, EC 5.4.2.2). Catalysed by phosphoglucomutase: pgm.
* D-Gluconic acid <=> 6-Phospho-D-gluconate. ATP + D-Gluconic acid <=> ADP + 6-Phospho-D-gluconate (R01737, EC 2.7.1.12). Catalysed by gluconokinase: VZP55_07530.
* Starch <=> D-Glucose 1-phosphate. Starch + Orthophosphate <=> Amylose + D-Glucose 1-phosphate (R02111, EC 2.4.1.1). Catalysed by 4-alpha-glucanotransferase: VZP55_16900.
* Succinate <=> Succinyl-CoA. ATP + Succinate + CoA <=> ADP + Orthophosphate + Succinyl-CoA (R00405, EC 6.2.1.5). Catalysed by succinyl-CoA synthetase alpha subunit: sucD (VZP55_30845); succinyl-CoA synthetase beta subunit: sucC (VZP55_30840).
* Succinate <=> Fumarate. Quinone + Succinate <=> Hydroquinone + Fumarate (R02164, EC 1.3.5.1). Catalysed by succinate dehydrogenase flavoprotein subunit: sdhA (VZP55_30830); succinate dehydrogenase iron-sulfur subunit: sdhB (VZP55_30835); succinate dehydrogenase cytochrome b subunit: VZP55_04820.
* L-Threonine <=> Glycine. L-Threonine <=> Glycine + Acetaldehyde (R00751, EC 4.1.2.48). Catalysed by threonine aldolase: ltaE (VZP55_03055).
* L-Threonine <=> 2-Oxobutanoate. L-Threonine <=> 2-Oxobutanoate + Ammonia (R00996, EC 4.3.1.19). Catalysed by threonine dehydratase: ilvA.
* beta-Citronellol <=> (R)-(+)-Citronellal. beta-Citronellol + NAD+ <=> (R)-(+)-Citronellal + NADH + H+ (R10125, EC 1.1.1.-). Catalysed by citronellol/citronellal dehydrogenase: VZP55_10465; citronellol/citronellal dehydrogenase: VZP55_11895.
* Fe-coproporphyrin III <=> Coproporphyrin III. Fe-coproporphyrin III + 2 H+ <=> Coproporphyrin III + Fe2+ (R11329, EC 4.99.1.9). Catalysed by protoporphyrin/coproporphyrin ferrochelatase: hemH.
* Aminofructose 6-phosphate <=> Iminoerythrose 4-phosphate. Aminofructose 6-phosphate + D-Ribose 5-phosphate <=> Iminoerythrose 4-phosphate + Sedoheptulose 7-phosphate (R06590, EC 2.2.1.1). Catalysed by transketolase: VZP55_03490.
* IMP <=> 1-(5'-Phosphoribosyl)-5-formamido-4-imidazolecarboxamide. IMP + H2O <=> 1-(5'-Phosphoribosyl)-5-formamido-4-imidazolecarboxamide (R01127, EC 3.5.4.10). Catalysed by phosphoribosylaminoimidazolecarboxamide formyltransferase / IMP cyclohydrolase: purH (VZP55_36120).
* IMP <=> Xanthosine 5'-phosphate. IMP + NAD+ + H2O <=> Xanthosine 5'-phosphate + NADH + H+ (R01130, EC 1.1.1.205). Catalysed by IMP dehydrogenase: guaB (VZP55_32140).
* Xanthosine 5'-phosphate <=> Xanthine. Xanthosine 5'-phosphate + Diphosphate <=> Xanthine + 5-Phospho-alpha-D-ribose 1-diphosphate (R02142, EC 2.4.2.8). Catalysed by hypoxanthine phosphoribosyltransferase: hpt (VZP55_24245).
* Xanthosine 5'-phosphate <=> Xanthosine. Xanthosine 5'-phosphate + H2O <=> Xanthosine + Orthophosphate (R02719, EC 3.1.3.5). Catalysed by 5'/3'-nucleotidase: surE (VZP55_27490).
* Xanthosine <=> Xanthine. Xanthosine + Orthophosphate <=> Xanthine + alpha-D-Ribose 1-phosphate (R02297, EC 2.4.2.1). Catalysed by purine-nucleoside phosphorylase: deoD (VZP55_39705).
* Sulfate <=> Adenylyl sulfate. ATP + Sulfate <=> Diphosphate + Adenylyl sulfate (R00529, EC 2.7.7.4). Catalysed by sulfate adenylyltransferase subunit 2: cysD (VZP55_30430), cysD (VZP55_39530).
* N-Acetylornithine <=> L-Ornithine. N-Acetylornithine + H2O <=> Acetate + L-Ornithine (R00669, EC 3.5.1.16). Catalysed by acetylornithine deacetylase: VZP55_24040.
* 5-Phosphoribosylamine <=> 5-Phospho-alpha-D-ribose 1-diphosphate. 5-Phosphoribosylamine + Diphosphate + L-Glutamate <=> L-Glutamine + 5-Phospho-alpha-D-ribose 1-diphosphate + H2O (R01072, EC 2.4.2.14). Catalysed by amidophosphoribosyltransferase: purF (VZP55_04665).
* L-Leucine <=> 4-Methyl-2-oxopentanoate. L-Leucine + 2-Oxoglutarate <=> 4-Methyl-2-oxopentanoate + L-Glutamate (R01090, EC 2.6.1.42). Catalysed by branched-chain amino acid aminotransferase: VZP55_35790.
* Butanoyl-CoA <=> Crotonoyl-CoA. Butanoyl-CoA + FAD <=> FADH2 + Crotonoyl-CoA (R01175, EC 1.3.8.1, 1.3.8.7). Catalysed by butyryl-CoA dehydrogenase: VZP55_32255; acyl-CoA dehydrogenase: VZP55_19880.
* Apo-[acyl-carrier protein] <=> Acyl-carrier protein. CoA + Apo-[acyl-carrier protein] <=> Adenosine 3',5'-bisphosphate + Acyl-carrier protein (R01625, EC 2.7.8.7). Catalysed by holo-[acyl-carrier protein] synthase: acpS (VZP55_28105).
* (S)-3-Hydroxybutanoyl-CoA <=> Acetoacetyl-CoA. (S)-3-Hydroxybutanoyl-CoA + NAD+ <=> Acetoacetyl-CoA + NADH + H+ (R01975, EC 1.1.1.35). Catalysed by 3-hydroxyacyl-CoA dehydrogenase / enoyl-CoA hydratase / 3-hydroxybutyryl-CoA epimerase: fadJ (VZP55_22380).
* N-Acetylornithine <=> N-Acetyl-L-glutamate 5-semialdehyde. N-Acetylornithine + 2-Oxoglutarate <=> N-Acetyl-L-glutamate 5-semialdehyde + L-Glutamate (R02283, EC 2.6.1.11). Catalysed by acetylornithine/N-succinyldiaminopimelate aminotransferase: VZP55_35645.
* Prunasin <=> Mandelonitrile. Prunasin + H2O <=> Mandelonitrile + D-Glucose (R02558, EC 3.2.1.21). Catalysed by beta-glucosidase: VZP55_17820.
* Prunasin <=> Amygdalin. Prunasin + D-Glucose <=> Amygdalin + H2O (R02985, EC 3.2.1.21). Catalysed by beta-glucosidase: VZP55_17820.
* (S)-3-Hydroxybutanoyl-CoA <=> Crotonoyl-CoA. (S)-3-Hydroxybutanoyl-CoA <=> Crotonoyl-CoA + H2O (R03026, EC 4.2.1.150, 4.2.1.17). Catalysed by enoyl-CoA hydratase: VZP55_08625; short-chain-enoyl-CoA hydratase: VZP55_32275; 3-hydroxyacyl-CoA dehydrogenase / enoyl-CoA hydratase / 3-hydroxybutyryl-CoA epimerase: fadJ.
* (S)-2-Methylbutanoyl-CoA <=> 2-Methylbut-2-enoyl-CoA. (S)-2-Methylbutanoyl-CoA + Acceptor <=> 2-Methylbut-2-enoyl-CoA + Reduced acceptor (R03172, EC 1.3.8.1, 1.3.8.7). Catalysed by butyryl-CoA dehydrogenase: VZP55_32255; acyl-CoA dehydrogenase: VZP55_19880.
* 5-Phosphoribosylamine <=> 5'-Phosphoribosylglycinamide. ATP + 5-Phosphoribosylamine + Glycine <=> ADP + Orthophosphate + 5'-Phosphoribosylglycinamide (R04144, EC 6.3.4.13). Catalysed by phosphoribosylamine---glycine ligase: purD (VZP55_36110).
* 5'-Phosphoribosylglycinamide <=> 5'-Phosphoribosyl-N-formylglycinamide. 10-Formyltetrahydrofolate + 5'-Phosphoribosylglycinamide <=> Tetrahydrofolate + 5'-Phosphoribosyl-N-formylglycinamide (R04325, EC 2.1.2.2). Catalysed by phosphoribosylglycinamide formyltransferase 1: purN (VZP55_37400).
* 5'-Phosphoribosyl-N-formylglycinamide <=> 2-(Formamido)-N1-(5'-phosphoribosyl)acetamidine. ATP + 5'-Phosphoribosyl-N-formylglycinamide + L-Glutamine + H2O <=> ADP + Orthophosphate + 2-(Formamido)-N1-(5'-phosphoribosyl)acetamidine + L-Glutamate (R04463, EC 6.3.5.3). Catalysed by phosphoribosylformylglycinamidine synthase: purL (VZP55_39410).
* 2-(Formamido)-N1-(5'-phosphoribosyl)acetamidine <=> Aminoimidazole ribotide. ATP + 2-(Formamido)-N1-(5'-phosphoribosyl)acetamidine <=> ADP + Orthophosphate + Aminoimidazole ribotide (R04208, EC 6.3.3.1). Catalysed by phosphoribosylformylglycinamidine cyclo-ligase: purM (VZP55_37395).
* Aminoimidazole ribotide <=> 5-Carboxyamino-1-(5-phospho-D-ribosyl)imidazole. ATP + Aminoimidazole ribotide + HCO3- <=> ADP + Orthophosphate + 5-Carboxyamino-1-(5-phospho-D-ribosyl)imidazole (R07404, EC 6.3.4.18). Catalysed by 5-(carboxyamino)imidazole ribonucleotide synthase: purK (VZP55_38405).
* 1-(5'-Phosphoribosyl)-5-amino-4-(N-succinocarboxamide)-imidazole <=> 1-(5'-Phosphoribosyl)-5-amino-4-imidazolecarboxamide. 1-(5'-Phosphoribosyl)-5-amino-4-(N-succinocarboxamide)-imidazole <=> Fumarate + 1-(5'-Phosphoribosyl)-5-amino-4-imidazolecarboxamide (R04559, EC 4.3.2.2). Catalysed by adenylosuccinate lyase: purB (VZP55_41140).
* 1-(5'-Phosphoribosyl)-5-amino-4-imidazolecarboxamide <=> 1-(5'-Phosphoribosyl)-5-formamido-4-imidazolecarboxamide. 10-Formyltetrahydrofolate + 1-(5'-Phosphoribosyl)-5-amino-4-imidazolecarboxamide <=> Tetrahydrofolate + 1-(5'-Phosphoribosyl)-5-formamido-4-imidazolecarboxamide (R04560, EC 2.1.2.3). Catalysed by phosphoribosylaminoimidazolecarboxamide formyltransferase / IMP cyclohydrolase: purH.
* (2S,3S)-3-Hydroxy-2-methylbutanoyl-CoA <=> 2-Methylacetoacetyl-CoA. (2S,3S)-3-Hydroxy-2-methylbutanoyl-CoA + NAD+ <=> 2-Methylacetoacetyl-CoA + NADH + H+ (R04203, EC 1.1.1.35). Catalysed by 3-hydroxyacyl-CoA dehydrogenase / enoyl-CoA hydratase / 3-hydroxybutyryl-CoA epimerase: fadJ.
* (2S,3S)-3-Hydroxy-2-methylbutanoyl-CoA <=> 2-Methylbut-2-enoyl-CoA. (2S,3S)-3-Hydroxy-2-methylbutanoyl-CoA <=> 2-Methylbut-2-enoyl-CoA + H2O (R04204, EC 4.2.1.17). Catalysed by enoyl-CoA hydratase: VZP55_08625; 3-hydroxyacyl-CoA dehydrogenase / enoyl-CoA hydratase / 3-hydroxybutyryl-CoA epimerase: fadJ.
* 2-Octaprenyl-6-methoxy-1,4-benzoquinone <=> 2-Octaprenyl-3-methyl-6-methoxy-1,4-benzoquinone. 2-Octaprenyl-6-methoxy-1,4-benzoquinone + S-Adenosyl-L-methionine <=> 2-Octaprenyl-3-methyl-6-methoxy-1,4-benzoquinone + S-Adenosyl-L-homocysteine (R04990). Catalysed by demethylmenaquinone methyltransferase / 2-methoxy-6-polyprenyl-1,4-benzoquinol methylase: ubiE.
* Links Very-long-chain acyl-[acyl-carrier protein] and Very-long-chain trans-2-enoyl-[acyl-carrier protein]. Very-long-chain acyl-[acyl-carrier protein] + NAD+ <=> Very-long-chain trans-2-enoyl-[acyl-carrier protein] + NADH + H+ (R13265, EC 1.3.1.118). Catalysed by meromycolic acid enoyl-[acyl-carrier protein] reductase: fabI.
* UDP-glucose <=> D-Glucose 1-phosphate. UTP + D-Glucose 1-phosphate <=> Diphosphate + UDP-glucose (R00289, EC 2.7.7.9). Catalysed by UTP--glucose-1-phosphate uridylyltransferase: galU (VZP55_03100).
* Enzyme N6-(dihydrolipoyl)lysine + NAD+ <=> Enzyme N6-(lipoyl)lysine + NADH + H+ (R07618, EC 1.8.1.4). Catalysed by dihydrolipoyl dehydrogenase: lpdA.
* Long-chain acyl-[acyl-carrier protein] + NAD+ <=> Long-chain trans-2-enoyl-[acyl-carrier protein] + NADH + H+ (R13261, EC 1.3.1.118). Catalysed by meromycolic acid enoyl-[acyl-carrier protein] reductase: fabI.

Other genes on the map
* plsX (VZP55_25795): phosphate acyltransferase [K03621; EC 2.3.1.274]
* plsX (VZP55_38365): phosphate acyltransferase [K03621; EC 2.3.1.274]
* VZP55_03520: [amino group carrier protein]-L-2-aminoadipate/L-glutamate 6-kinase [K05828; EC 2.7.2.17, 2.7.2.19]
* argC (VZP55_03505): [amino group carrier protein]-6-phospho-L-2-aminoadipate/5-phospho-L-glutamate reductase [K05829; EC 1.2.1.103, 1.2.1.106]
* argC (VZP55_24020): [amino group carrier protein]-6-phospho-L-2-aminoadipate/5-phospho-L-glutamate reductase [K05829; EC 1.2.1.103, 1.2.1.106]

Name of this pathway: Biosynthesis of secondary metabolites - Myxococcus faecalis
KEGG pathway mfae01110

Modules complete in this genome
* Cysteine biosynthesis, serine => cysteine (M00021)
* Tryptophan biosynthesis, chorismate => tryptophan (M00023)
* Histidine biosynthesis, PRPP => histidine (M00026)
* Glyoxylate cycle (M00012)
* Pantothenate biosynthesis, valine/L-aspartate => pantothenate (M00119)
* Heme biosynthesis, plants and bacteria, glutamate => heme (M00121)
* Trehalose biosynthesis, D-glucose-1P => trehalose (M00565)
* dTDP-L-Rha biosynthesis, Glc-1P => dTDP-L-Rha (M00793)
